Pathway: Fatty acid metabolism - Candidate division Kazan bacterium GW2011_GWA1_50_15
KEGG pathway bgw01212
Organism: Candidate division Kazan bacterium GW2011_GWA1_50_15 (Prokaryotes > Bacteria > Bacteria incertae sedis > Bacteria candidate phyla)
Projected from a reference pathway through KEGG orthologs, so not all of it need apply to this organism.
Class: Pathway map

[Reactions]
Acetyl-CoA + Malonyl-[acyl-carrier protein] => Acetoacetyl-[acp]. Acetyl-CoA + Malonyl-[acyl-carrier protein] <=> Acetoacetyl-[acp] + CoA + CO2 (R10707, EC 2.3.1.180). Catalysed by 3-oxoacyl-[acyl-carrier-protein] synthase III: VE98_C0001G0181.
